2702.99 (emmamglass/Gardnerella_Pangenome): Reactions with no subsystem
Organism: Gardnerella vaginalis
88 reactions and 62 genes.
Gene identifiers with a prefix, such as cth:Cthe_0605, appear to be sequence matches in KEGG and can belong to other species.

1. N-Acetylmuramoyl-Ala amidohydrolase (rxn02875_c), EC 3.5.1.28
   N-Acetylmuramoyl-Ala + H2O <-> N-Acetyl-D-muramoate + L-Alanine  (cytosol)
   Genes: cth:Cthe_0605 or aft:BBF96_05200 or lpar:FAM21731_01288 or aur:HMPREF9243_1865

2. Protein synthesis (B. subtilis) (rxn05296_c)
   0.2801 L-Asparagine + 0.4928 L-Glutamate + 0.7723 Glycine + 0.5051 L-Alanine + 0.6114 L-Lysine + 0.2801 L-Aspartate + 0.3653 L-Arginine + 0.4928 L-Glutamine + 0.4091 L-Serine + 0.2145 L-Methionine + 0.1028 L-Tryptophan + 0.3329 L-Phenylalanine + 0.2097 L-Tyrosine + 0.1073 L-Cysteine + 0.6555 L-Leucine + 0.1546 L-Histidine + 0.3041 L-Proline + 0.5807 L-Valine + 0.3526 L-Threonine + 0.5107 L-Isoleucine <-> Protein  (cytosol)

3. rxn05787 (rxn05787_c)
   Protein <-> L-Glutamyl-tRNA-Glu  (cytosol)

4. L Glutamate Trna Glu Ligase Amp Forming (rxn31475_c)
   33 ATP + 26 L-Glutamate + 12 tRNA-Glu <-> 22 PPi + 43 AMP + 39 H+ + 6 L-Glutamyl-tRNA-Glu  (cytosol)

5. Glutamyl-tRNA synthetase, mitochondrial (rxn13032_c)
   ATP + L-Glutamate <-> PPi + AMP + L-Glutamyl-tRNA-Glu  (cytosol)

6. Protein biosynthesis (protein_rxn)
   0.5 L-Alanine + 0.25 L-Arginine + 0.5 L-Asparagine + 0.5 L-Aspartate + 0.05 L-Cysteine + 0.25 L-Glutamine + 0.5 L-Glutamate + 0.5 Glycine + 0.05 L-Histidine + 0.5 L-Isoleucine + 0.5 L-Leucine + 0.5 L-Lysine + 0.25 L-Methionine + 0.5 L-Phenylalanine + 0.25 L-Proline + 0.5 L-Serine + 0.5 L-Threonine + 0.05 L-Tryptophan + 0.25 L-Tyrosine + 0.5 L-Valine + H2O + 20 ATP -> Protein biosynthesis + 20 ADP + 20 Phosphate  (cytosol)

7. Biomass Reaction (biomass_GmNeg)
   0.4 Protein biosynthesis + 0.15 RNA transcription + 0.05 DNA replication + 0.05 Lipid + 0.2 Cofactor Pool + 20 H2O + 20 ATP -> Biomass + 20 ADP + 20 Phosphate  (cytosol)

8. Fructokinase (rxn33497_c), EC 2.7.1.1, 2.7.1.4
   ATP + D-Fructose <-> D-fructose-6-phosphate + ADP + H+  (cytosol)
   Genes: gvh:HMPREF9231_0350

9. Pled (rxn26310_c), EC 2.7.7.65
   2 GTP <-> cdiGMP + 2 PPi + 2 H+  (cytosol)
   Genes: dto:TOL2_C38020 or bmx:BMS_2753 or mbu:Mbur_1899 or gba:J421_2715 or bsed:DN745_08300 or pcay:FRD00_28285

10. ATP:N-acetyl-D-glucosamine 1-phosphotransferase (rxn15882_c), EC 2.7.1.162
   ATP + N-Acetyl-beta-D-glucosamine <-> 2-acetamido-2-deoxy-1-O-phosphonato-alpha-D-glucopyranose + ADP + H+  (cytosol)
   Genes: cgrn:4412665_01849 or mro:MROS_1678

11. Atp R Mevalonate 5 Phosphotransferase (rxn31430_c)
   2 Mevalonic acid + 9 ATP -> 9 5-phosphomevalonate + 9 ADP + 11 H+  (cytosol)
   Genes: gvg:HMPREF0421_21153

12. Atp:L-Selenomethione S-Adenosyltransferase (rxn03264_c), EC 2.5.1.6
   Selenomethionine + H2O + ATP <-> Se-Adenosylselenomethionine + Phosphate + PPi + H+  (cytosol)
   Genes: gvh:HMPREF9231_0802

13. Starch Synthase (rxn31314_c), EC 2.4.1.21
   ADPglucose <-> ADP + Amylose  (cytosol)
   Genes: mzi:HWN40_06670

14. 1,4-alpha-glucan branching enzyme / starch branching enzyme class II (SBE2-1) (rxn31229_c), EC 2.4.1.18
   2 Amylose <-> Starch  (cytosol)
   Genes: gvh:HMPREF9231_0586

15. [matodextrin has been excluded, C unbalanced]beta-amylase (BMY1) / 1,4-alpha-D-glucan maltohydrolase (rxn34305_c), EC 3.2.1.2
   H2O + Starch <-> Maltose  (cytosol)
   Genes: gvh:HMPREF9231_0650 or gvh:HMPREF9231_1307 or gvg:HMPREF0421_20579

16. Alpha-Amylase, Amy3, Putative / 1,4-Alpha-D-Glucan Glucanohydrolase, Putative (rxn31228_c), EC 3.2.1.1
   Starch <-> Dextrin  (cytosol)
   Genes: gvh:HMPREF9231_1307 or gvg:HMPREF0421_20579

17. Isomaltase (rxn34303_c), EC 3.2.1.10
   Dextrin + 2 H2O <-> 2 ALPHA-D-GLUCOSE  (cytosol)
   Genes: gvh:HMPREF9231_0082

18. R06199 (rxn15596_c), EC 3.2.1.10, 3.2.1.3
   H2O + Dextrin <-> ALPHA-D-GLUCOSE  (cytosol)
   Genes: gvh:HMPREF9231_0082

19. ADP Glucose Pyrophosphorylase (rxn33894_c), EC 2.7.7.27
   50 ATP + 50 Glucose-1-phosphate <-> 50 ADP + 50 PPi + Starch  (cytosol)

20. 3'(2'),5'-BISPHOSPHATE-NUCLEOTIDASE-RXN (rxn32810_c), EC 3.1.3.7
   Adenosine 3-5-bisphosphate + H2O -> Phosphate + AMP  (cytosol)
   Genes: kst:KSMBR1_2007 or dal:Dalk_2742 or gvg:HMPREF0421_20492

21. acyl-ACP:1-acyl-sn-glycerol-3-phosphate 2-O-acyltransferase (rxn14402_c), EC 2.3.1.51
   Acyl-[acyl-carrier protein] + 1-Acyl-sn-glycerol 3-phosphate <-> ACP + 1,2-diacyl-sn-glycerol 3-phosphate  (cytosol)
   Genes: aey:CDG81_06980 or gvg:HMPREF0421_20601

22. glycoprotein-phosphatidylinositol phosphatidohydrolase (rxn07123_c), EC 3.1.4.50
   H2O <-> 1,2-diacyl-sn-glycerol 3-phosphate  (cytosol)

23. 1-tetradecanoyl-sn-glycerol 3-phosphate O-acyltransferase (n-C14:0) (rxn08084_c), EC 2.3.1.51
   1-tetradecanoyl-sn-glycerol 3-phosphate + H+ + Myristoyl-ACP <-> 1,2-ditetradecanoyl-sn-glycerol 3-phosphate + ACP  (cytosol)

24. Butyryl [Acyl Carrier Protein] Malonyl [Acyl Carrier Protein] C Acyltransferase Decarboxylating (rxn31460_c)
   18 H+ + 15 Butyryl-ACP + 4 Malonyl-acyl-carrierprotein- <-> 4 CO2 + 4 3-Oxohexanoyl-[acp] + 15 ACP  (cytosol)

25. glycerol-3-phosphate acyltransferase (C14:0) (rxn08547_c), EC 2.3.1.15
   Glycerol-3-phosphate + Myristoyl-ACP <-> ACP + 1-tetradecanoyl-sn-glycerol 3-phosphate  (cytosol)

26. CDP-Diacylglycerol pyrophostatase (n-C14:0) (rxn08200_c), EC 3.6.1.26
   CDP-1,2-ditetradecanoylglycerol + H2O <-> CMP + H+ + 1,2-ditetradecanoyl-sn-glycerol 3-phosphate  (cytosol)

27. diacylglycerol kinase (n-C14:0) (rxn08295_c), EC 2.7.1.107
   ATP + 1,2-Diacyl-sn-glycerol ditetradecanoyl <-> ADP + 1,2-ditetradecanoyl-sn-glycerol 3-phosphate  (cytosol)

28. R05617_c (rxn31476_c)
   14 Farnesylfarnesylgeraniol + 37 1-4-Dihydroxy-2-naphthoate <-> 27 CO2 + 14 PPi + 135 H+ + 47 2dmmq7  (cytosol)
   Genes: gvh:HMPREF9231_0993

29. ATP:adenylylsulfate 3'-phosphotransferase (rxn03372_c), EC 2.7.1.25
   Adenylylselenate + ATP <-> 3'-Phosphoadenylylselenate + ADP + H+  (cytosol)
   Genes: abq:ABAZ39_06030 or rpe:RPE_1761 or pmob:HG718_01310 or pcay:FRD00_13355 or azt:TSH58p_03810

30. L-lysine:[tRNA(Ile2)]-cytidine34 ligase (AMP-forming) (rxn16439_c), EC 6.3.4.19
   [tRNA(Ile2)]-cytidine34 + ATP + L-Lysine <-> [tRNA(Ile2)]-lysidine34 + H2O + PPi + AMP  (cytosol)
   Genes: gvg:HMPREF0421_20440 or dra:DR_1207

31. Dolichyl-Diphosphooligosaccharide:Protein-L-Asparagine Oligopolysaccharidotransferase (rxn06620_c), EC 2.4.1.119, 2.4.99.18
   Protein asparagine + Oligosaccharide-PP-Dol <-> Glycoprotein with the oligosaccharide chain attached by N-glycosyl linkage to protein L-asparagine + Dolichyl diphosphate  (cytosol)
   Genes: ndv:NDEV_0103

32. (Deoxyribonucleotide)n:5'-phospho-(deoxyribonucleotide)m ligase (AMP-forming, NMN-forming) (rxn15043_c), EC 6.5.1.2
   DNA 5'-phosphate + NAD <-> DNA + AMP + Nicotinamide ribonucleotide  (cytosol)
   Genes: gvg:HMPREF0421_20836 or rum:CK1_05510

33. (Deoxyribonucleotide)n:5'-phospho-(deoxyribonucleotide)m ligase (AMP-forming) (rxn15042_c), EC 6.5.1.1
   DNA 5'-phosphate + ATP <-> PPi + AMP + DNA  (cytosol)
   Genes: ppsy:AOC04_12150

34. Os03g0599800 protein (rxn21936_c), EC 5.4.99.30
   UDP-L-arabinofuranose <-> UDP-L-arabinose  (cytosol)
   Genes: lacy:A4V08_23345 or gva:HMPREF0424_1179

35. Cellulose Synthase (Udp-Forming) (rxn31840_c), EC 2.4.1.12
   UDP-glucose <-> Cellulose + UDP  (cytosol)
   Genes: kpr:KPR_5020

36. Monocarboxylic acid amide amidohydrolase (rxn06522_c), EC 3.5.1.4
   Monocarboxylic acid amide + H2O <-> Carboxylic acid + NH3  (cytosol)
   Genes: lagg:B0E33_10030 or vei:Veis_0353

37. biotin carboxylase (rxn34708_c), EC 6.3.4.14
   Holo-[carboxylase] + ATP + H2CO3 <-> Carboxybiotin-carboxyl-carrier protein + ADP + Phosphate + H+  (cytosol)
   Genes: gvg:HMPREF0421_21230

38. tRNA-guanine:queuine tRNA-ribosyltransferase (rxn06485_c), EC 2.4.2.29
   Base Q + tRNA guanine <-> tRNA queuine + Guanine  (cytosol)
   Genes: gvh:HMPREF9231_0066

39. CTP,CTP,ATP:tRNA cytidylyl,cytidylyl,adenylyltransferase (rxn16219_c), EC 2.7.7.72
   tRNA precursor + ATP + 2 CTP <-> tRNA with a 3' CCA end + 3 PPi  (cytosol)
   Genes: scd:Spica_1403

40. ATP:tRNA adenylyltransferase (rxn16223_c), EC 2.7.7.72
   tRNA with a 3' CC + ATP <-> PPi + H+ + tRNA with a 3' CCA end  (cytosol)
   Genes: scd:Spica_1403

41. CTP:tRNA cytidylyltransferase (rxn16220_c), EC 2.7.7.72
   CTP + tRNA precursor <-> tRNA with a 3' cytidine + PPi  (cytosol)
   Genes: scd:Spica_1403

42. CTP:tRNA cytidylyltransferase (rxn16221_c), EC 2.7.7.72
   CTP + tRNA with a 3' cytidine <-> tRNA with a 3' CC + PPi + H+  (cytosol)
   Genes: scd:Spica_1403

43. Glucose 6-Phosphate Dehydrogenase (G6P-A) (rxn35355_c), EC 1.1.1.49
   NADP + 6-O-phosphonato-alpha-D-glucopyranose <-> NADPH + H+ + 6-phospho-D-glucono-1-5-lactone  (cytosol)
   Genes: gvg:HMPREF0421_21326

44. Cyanoglycoside glucohydrolase (rxn32425_c), EC 3.2.1.21
   Cyanoglycoside + H2O <-> Cyanohydrin + D-Glucose  (cytosol)
   Genes: now:GBF35_11770

45. O3-Acetyl-L-serine acetate-lyase (adding hydrogen sulfide) (rxn33241_c), EC 2.5.1.47, 2.5.1.49
   H2S2O3 + O-Acetyl-L-serine + trdrd <-> Acetate + H+ + Sulfite + L-Cysteine + trdox  (cytosol)
   Genes: gvg:HMPREF0421_21031 or pfla:Pflav_073950

46. biotin synthase (ala-L producing) (rxn10089_c)
   Dethiobiotin + L-Cysteine -> L-Alanine + 2 H+ + BIOT  (cytosol)

47. Cofactor Pool (cofactor_rxn)
   0.005 ABEE + 0.005 Mn2+ + 0.005 Ca2+ + 0.005 Fe2+ + 0.005 K+ + 0.005 BIOT + 0.005 PAN + 0.005 Pyridoxol + 0.005 Folate + 0.005 Nicotinamide + 0.005 Riboflavin + 0.005 Thiamin + 0.005 Co2+ + 0.005 Mg + 0.005 Na+ + 0.005 Cl- + 0.005 Acetyl-CoA + 0.0005 CoA + 0.0005 FAD + 0.005 NAD + 0.005 NADH + 0.005 NADP + 0.005 NADPH + 0.005 ATP + 0.005 ADP + 0.5 Phosphate + 0.005 PPi + 0.005 GTP + 0.005 GDP -> Cofactor Pool  (cytosol)

48. R02818 (rxn15366_c)
   L-Cysteine -> L-Serine  (cytosol)

49. L-serine:tRNASec ligase (AMP-forming) (rxn31730_c), EC 6.1.1.11
   tRNA(Sec) + ATP + L-Serine <-> L-Seryl-tRNA(Sec) + 2 ADP + PPi + AMP  (cytosol)
   Genes: gvg:HMPREF0421_20415

50. Phosphatidylserine Synthase, Yeast-Specific (rxn05281_c)
   L-Serine + 0.01 CDP-diacylglycerol <-> 0.01 ps_BS + CMP + H+  (cytosol)

51. dTDPglucose 4-epimerase (rxn32605_c), EC 5.1.3.2
   dTDPglucose <-> dTDP-galactose  (cytosol)
   Genes: gva:HMPREF0424_1119

52. Se-Adenosylselenohomocysteine hydrolase (rxn03378_c), EC 3.3.1.1
   Se-Adenosylselenohomocysteine + H2O <-> Selenohomocysteine + Adenosine  (cytosol)
   Genes: gvg:HMPREF0421_20382

53. (S)-2-Aceto-2-hydroxybutanoate pyruvate-lyase (carboxylating) (rxn31792_c), EC 2.2.1.6
   2-Oxobutyrate + 2-Hydroxyethyl-ThPP <-> 2-Aceto-2-hydroxybutanoate + TPP  (cytosol)
   Genes: gvg:HMPREF0421_20896

54. (S)-2-Acetolactate pyruvate-lyase (carboxylating) (rxn34626_c), EC 2.2.1.6
   2-Hydroxyethyl-ThPP + Pyruvate <-> (2S)-2-hydroxy-2-methyl-3-oxobutanoate + TPP  (cytosol)
   Genes: gvg:HMPREF0421_20896

55. 2-Acetolactate pyruvate-lyase (carboxylating) (rxn33391_c), EC 2.2.1.6
   Pyruvate + 2-Hydroxyethyl-ThPP <-> TPP + ALCTT  (cytosol)
   Genes: gvg:HMPREF0421_20896

56. myristoyl-UDP-glucosyltransferase (monoglucosyl) (rxn10281_c)
   1,2-Diacyl-sn-glycerol ditetradecanoyl + UDP-glucose <-> Monoglucosyl-1,2 dimyristoylglycerol + UDP  (cytosol)

57. Lipid composition (lipid_rxn)
   0.005 Phosphatidylglycerophosphate ditetradecanoyl + 0.005 Phosphatidylglycerol dioctadecanoyl + 0.005 Diglucosyl-1,2 dipalmitoylglycerol + 0.005 Diglucosyl-1,2 dimyristoylglycerol + 0.005 Monoglucosyl-1,2 dipalmitoylglycerol + 0.005 Phosphatidylglycerophosphate dihexadecanoyl + 0.005 Monoglucosyl-1,2 dimyristoylglycerol -> Lipid  (cytosol)

58. myristoyl-UDP-glucosyltransferase (diglucosyl) (rxn10272_c)
   UDP-glucose + Monoglucosyl-1,2 dimyristoylglycerol <-> UDP + Diglucosyl-1,2 dimyristoylglycerol  (cytosol)

59. Lysdh (rxn20059_c), EC 1.4.1.18
   NAD + L-Lysine -> delta1-Piperideine-6-L-carboxylate + NADH + NH3 + 2 H+  (cytosol)

60. dihydrodipicolinate reductase (rxn11223_c)
   NADP + delta1-Piperideine-6-L-carboxylate -> Dihydrodipicolinate + NADPH + H+  (cytosol)

61. DIHYDRODIPICSYN-RXN (rxn30653_c)
   Dihydrodipicolinate -> Pyruvate + L-Aspartate4-semialdehyde  (cytosol)

62. TECA4S (rxn10197_c)
   30 UDP-N-acetyl-D-galactosamine + H2O + 30 UDP-glucose <-> tcam + 30 UDP + 30 H+ + 30 UMP  (cytosol)

63. Minor Teichoic Acid Synthesis (N=30) (rxn05263_c)
   30 H2O + 30 UDP-glucose + 30 UDP-N-acetyl-D-galactosamine <-> tcam + 30 UDP + 60 H+ + 30 UMP  (cytosol)

64. acyl-CoA:malonyl-CoA C-acyltransferase (decarboxylating, oxoacyl- (rxn05017_c), EC 2.3.1.161
   Dihydromonacolin L -> 11 NADPH + S-Adenosyl-L-methionine + Acetyl-CoA + 10 H+ + 8 Malonyl-CoA  (cytosol)

65. S-adenosyl-L-methionine:rRNA (guanine-N2-)-methyltransferase (rxn07214_c), EC 2.1.1.171, 2.1.1.172, 2.1.1.173
   rRNA + S-Adenosyl-L-methionine <-> rRNA containing N2-methylguanine + S-Adenosyl-homocysteine  (cytosol)
   Genes: gvg:HMPREF0421_20525 or lxy:O159_26620 or ppy:PPE_04288 or dsf:UWK_00711 or gvg:HMPREF0421_21145

66. S-Adenosyl-L-methionine:tRNA (guanine-N1-)-methyltransferase (rxn11548_c)
   S-Adenosyl-L-methionine + tRNA guanine <-> tRNA containing N1-methylguanine + S-Adenosyl-homocysteine + H+  (cytosol)
   Genes: gvg:HMPREF0421_21144

67. Fatty acid oxidation (octadecanoate) (rxn10106_c)
   8 NADH + PPi + AMP + 9 Acetyl-CoA + 9 H+ + 8 FADH2 -> ocdca + 8 H2O + ATP + 8 NAD + 9 CoA + 8 FAD  (cytosol)

68. Phospholipase A2 (phosphatidate, n-C18:0) (periplasm) (rxn09149_c), EC 3.1.1.4
   1,2-dioctadecanoyl-sn-glycerol 3-phosphate + H2O <-> 2 H+ + ocdca + 1-octadecanoyl-sn-glycerol 3-phosphate  (cytosol)

69. Fatty acid oxidation (octadecanoate:ubiquinone) (rxn13699_c)
   8 H2O + ATP + 8 NAD + 9 CoA + ocdca + 8 Ubiquinone-8 <-> 8 NADH + PPi + AMP + 9 Acetyl-CoA + 9 H+ + 8 Ubiquinol-8  (cytosol)

70. Phosphatidylglycerol synthase (n-C16:0) (rxn09111_c), EC 2.7.8.5
   CDP-1,2-dihexadecanoylglycerol + Glycerol-3-phosphate <-> Phosphatidylglycerophosphate dihexadecanoyl + CMP  (cytosol)

71. Pyridoxal 5'-Phosphate Synthase (Glutamine Hydrolyzing) (rxn23024_c), EC 4.3.3.6
   NH3 + ribose-5-phosphate + Glyceraldehyde3-phosphate -> 4 H2O + Phosphate + Pyridoxal phosphate + H+  (cytosol)

72. rxn06477 (rxn06477_c)
   Cycloartenol <-> Zymosterol  (cytosol)

73. rxn03190 (rxn03190_c), EC 1.1.1.170, 1.1.1.270, 1.14.13.72
   Zymosterol + 2 CO2 -> 6 NADPH + 6 O2 + 6 H+  (cytosol)

74. RNA transcription (rna_rxn)
   0.5 CTP + 0.5 UTP + 2 ATP + 0.5 GTP + H2O -> RNA transcription + 2 ADP + 2 Phosphate + PPi  (cytosol)

75. CDP diacylglycerol inositon 3-phosphatidyltransferase (rxn10737_c)
   L-Inositol + CDP-1,2-dihexadecanoylglycerol <-> 1-Phosphatidyl-myo-inositol + CMP + H+  (cytosol)

76. phospholipase C (rxn10633_c)
   H2O + 1-Phosphatidyl-myo-inositol <-> H+ + Inositol 1-phosphate + 1,2-Diacyl-sn-glycerol dihexadecanoyl  (cytosol)

77. palmitoyl-UDP-glucosyltransferase (monoglucosyl) (rxn10280_c)
   1,2-Diacyl-sn-glycerol dihexadecanoyl + UDP-glucose <-> UDP + Monoglucosyl-1,2 dipalmitoylglycerol  (cytosol)

78. palmitoyl-UDP-glucosyltransferase (diglucosyl) (rxn10271_c)
   UDP-glucose + Monoglucosyl-1,2 dipalmitoylglycerol <-> UDP + Diglucosyl-1,2 dipalmitoylglycerol  (cytosol)

79. aminopeptidase (gly-asn) (rxn30245_c)
   gly-L-asn + H2O <-> Glycine + L-Asparagine  (cytosol)

80. tRNA uridine 5-carboxymethylaminomethyl modification (rxn14208_c)
   Glycine + AH2 + tRNA containing s2U + 5-Formyltetrahydrofolate <-> A + tRNA containing cnm5s2U + H2O + Tetrahydrofolate  (cytosol)
   Genes: stem:CLM74_21280 or drm:Dred_3324

81. DNA replication (dna_rxn)
   dATP + 0.5 dCTP + TTP + 0.5 dGTP + 4 ATP + H2O -> DNA replication + 4 ADP + 4 Phosphate + PPi  (cytosol)

82. Phosphatidylglycerol synthase (n-C14:0) (rxn09109_c), EC 2.7.8.5
   Glycerol-3-phosphate + CDP-1,2-ditetradecanoylglycerol <-> CMP + Phosphatidylglycerophosphate ditetradecanoyl  (cytosol)

83. Urea Amidohydrolase (rxn31388_c)
   2 H2O + 2 Urea -> 2 CO2 + 3 NH3  (cytosol)

84. 2-(S-Glutathionyl)acetyl chloride:glutathione R-transferase (rxn04897_c), EC 2.5.1.18
   GSH + 2-(S-Glutathionyl)acetyl chloride <-> 2-(S-Glutathionyl)acetyl glutathione  (cytosol)

85. cardiolipin synthase (periplasmic, n-C18:0) (rxn08231_c)
   2 Phosphatidylglycerol dioctadecanoyl <-> cardiolipin tetraoctadecanoyl + Glycerol  (cytosol)

86. cardiolipin hydrolase (periplasm, n-C18:0) (rxn08224_c)
   cardiolipin tetraoctadecanoyl + H2O <-> 1,2-dioctadecanoyl-sn-glycerol 3-phosphate + Phosphatidylglycerol dioctadecanoyl  (cytosol)

87. rxn41785_c, EC 1.17.1.11
   NAD + 2 Formate + 2 Oxidized-ferredoxins <-> NADH + 2 CO2 + H+ + 2 Reduced-ferredoxins  (cytosol)

88. rxn41598_c, EC 1.18.6.2
   40 H2O + 40 ATP + N2 + 12 Reduced-ferredoxins <-> 40 ADP + 40 Phosphate + 2 NH3 + 26 H+ + 3 H2 + 12 Oxidized-ferredoxins  (cytosol)

Genes: cth:Cthe_0605, aft:BBF96_05200, lpar:FAM21731_01288, aur:HMPREF9243_1865, gvh:HMPREF9231_0650, gvh:HMPREF9231_1307, gvg:HMPREF0421_20579, gvh:HMPREF9231_0350, dto:TOL2_C38020, bmx:BMS_2753, mbu:Mbur_1899, gba:J421_2715, bsed:DN745_08300, pcay:FRD00_28285, cgrn:4412665_01849, mro:MROS_1678, gvg:HMPREF0421_21153, gvh:HMPREF9231_0802, mzi:HWN40_06670, kst:KSMBR1_2007, dal:Dalk_2742, gvg:HMPREF0421_20492, aey:CDG81_06980, gvg:HMPREF0421_20601, gvh:HMPREF9231_0993, abq:ABAZ39_06030, rpe:RPE_1761, pmob:HG718_01310, pcay:FRD00_13355, azt:TSH58p_03810, gvg:HMPREF0421_20440, dra:DR_1207, gvg:HMPREF0421_20525, lxy:O159_26620, ppy:PPE_04288, dsf:UWK_00711, gvg:HMPREF0421_21145, stem:CLM74_21280, drm:Dred_3324, ndv:NDEV_0103, gvg:HMPREF0421_20836, rum:CK1_05510, lacy:A4V08_23345, gva:HMPREF0424_1179, kpr:KPR_5020, ppsy:AOC04_12150, gvg:HMPREF0421_20415, lagg:B0E33_10030, vei:Veis_0353, gvg:HMPREF0421_21230, gvh:HMPREF9231_0082, gvh:HMPREF9231_0066, scd:Spica_1403, gvh:HMPREF9231_0586, gvg:HMPREF0421_21144, gvg:HMPREF0421_21326, now:GBF35_11770, gvg:HMPREF0421_21031, pfla:Pflav_073950, gva:HMPREF0424_1119, gvg:HMPREF0421_20382, gvg:HMPREF0421_20896